One subsystem of AGORA2 Escherichia coli KTE234, a genome-scale metabolic model of Escherichia coli KTE234, version 2.01: 9 reactions and 11 genes.

1. Ferrochelatase, Cytosol
   Fe2+ + Protoporphyrin => 2 H+ + Protoheme  (cytosol)
   Genes: A193_RS17555

2. Heme O synthase, EC 2.5.1.-
   Farnesyl diphosphate + H2O + Protoheme => Heme O + Diphosphate  (cytosol)
   Genes: A193_RS17785

3. glutamate-1-semialdehyde aminotransferase, EC 5.4.3.8
   L-Glutamate 1-semialdehyde <=> 5-Amino-4-oxopentanoate  (cytosol)
   Genes: A193_RS18935

4. Porphobilinogen Synthase, EC 4.2.1.24
   2 5-Amino-4-oxopentanoate => 2 H2O + H+ + Porphobilinogen  (cytosol)
   Genes: A193_RS18065 or WP_000444001.1

5. Hydroxymethylbilane Synthase, EC 2.5.1.61, 4.3.1.8
   H2O + 4 Porphobilinogen => Hydroxymethylbilane + 4 Ammonium  (cytosol)
   Genes: A193_RS22595

6. Uroporphyrinogen-Iii Synthase, EC 4.2.1.75
   Hydroxymethylbilane => H2O + Uroporphyrinogen III  (cytosol)
   Genes: A193_RS22600 or (A193_RS18220 or WP_001275875.1)

7. Uroporphyrinogen Decarboxylase (Uroporphyrinogen Iii), EC 4.1.1.37
   4 H+ + Uroporphyrinogen III => 4 CO2 + Coproporphyrinogen III  (cytosol)
   Genes: A193_RS21660

8. Coproporphyrinogen Oxidase (O2 Required), EC 1.3.3.3
   Coproporphyrinogen III + 2 H+ + O2 => 2 CO2 + 2 H2O + Protoporphyrinogen IX  (cytosol)
   Genes: A193_RS07630

9. uroporphyrinogen decarboxylase (uroporphyrinogen I), EC 4.1.1.37
   UroporphyrinogenI + 4 H+ => 4 CO2 + Coproporphyrinogen I  (cytosol)
   Genes: A193_RS21660

Genes: A193_RS07630, A193_RS17555, A193_RS18935, A193_RS17785, A193_RS22595, A193_RS18065, WP_000444001.1, A193_RS22600, A193_RS18220, WP_001275875.1, A193_RS21660

Subsystem: Heme synthesis